superpathway of acetyl-CoA biosynthesis in Rhodopirellula europaea 6C
Subsystem of Rhodopirellula_europaea_6C_1 (AuReMe/HoloInteract), a genome-scale metabolic model of Rhodopirellula europaea 6C. It holds 3 reactions and 4 genes.
The model file names no subsystems; reactions are grouped by the subsystem or pathway that their identifiers have in BiGG, VMH, KEGG or MetaCyc, so a group may be only a fragment of its pathway.

reaction | equation | compartment | EC | gene rule | PMID
RXN0-1132 | a [pyruvate dehydrogenase E2 protein] N6-dihydrolipoyl-L-lysine + NAD+ => a [pyruvate dehydrogenase E2 protein] N6-lipoyl-L-lysine + NADH + H+ | cytosol | - | (BSI__Clin_U_DA1__k141_40653_10) or (BSI__Clin_U_DA1__k141_160086_8) | -
RXN0-1134 | pyruvate + a [pyruvate dehydrogenase E2 protein] N6-lipoyl-L-lysine + H+ => a [pyruvate dehydrogenase E2 protein] N6-S-acetyldihydrolipoyl-L-lysine + CO2 | cytosol | - | BSI__Clin_U_DA1__k141_184977_13 | -
Dihydrolipoamide S-acetyltransferase | CoA + a [pyruvate dehydrogenase E2 protein] N6-S-acetyldihydrolipoyl-L-lysine => acetyl-CoA + a [pyruvate dehydrogenase E2 protein] N6-dihydrolipoyl-L-lysine | cytosol | - | BSI__Clin_U_DA1__k141_184977_14 | -